blankName (saracardoso/Metabolic_Models): Protein degradation
Organism: Homo sapiens
35 reactions and 21 genes.

reaction | equation | compartment | EC | gene rule | PMID
MAR05258 | albumin + 608 ATP + 1216 H2O → 608 ADP + 63 alanine + 27 arginine + 17 asparagine + 36 aspartate + 35 cysteine + 62 glutamate + 20 glutamine + 13 glycine + 619 H+ + 16 histidine + 9 isoleucine + 64 leucine + 60 lysine + 7 methionine + 35 phenylalanine + 608 Pi + 24 proline + 28 serine + 29 threonine + 2 tryptophan + 19 tyrosine + 43 valine | cytosol | - | ALB | - Closed in the default model.
MAR05259 | albumin [lysosome] + 608 ATP [lysosome] + 1216 H2O [lysosome] → 608 ADP [lysosome] + 63 alanine [lysosome] + 27 arginine [lysosome] + 17 asparagine [lysosome] + 36 aspartate [lysosome] + 35 cysteine [lysosome] + 62 glutamate [lysosome] + 20 glutamine [lysosome] + 13 glycine [lysosome] + 619 H+ [cytosol] + 16 histidine [lysosome] + 9 isoleucine [lysosome] + 64 leucine [lysosome] + 60 lysine [lysosome] + 7 methionine [lysosome] + 35 phenylalanine [lysosome] + 608 Pi [lysosome] + 24 proline [lysosome] + 28 serine [lysosome] + 29 threonine [lysosome] + 2 tryptophan [lysosome] + 19 tyrosine [lysosome] + 43 valine [lysosome] | several | - | CTSA or CTSG or LGMN or CTSZ or CTSH or CTSC or CTSD or NAPSA or CTSL or CTSV or CTSK or CTSS or CTSB or TPP1 or CTSW or CTSF or CTSE or CTSO | - Closed in the default model.
MAR05260 | antichymotrypsin + 422 ATP + 844 H2O → 422 ADP + 34 alanine + 16 arginine + 19 asparagine + 25 aspartate + 3 cysteine + 29 glutamate + 17 glutamine + 16 glycine + 434 H+ + 9 histidine + 20 isoleucine + 59 leucine + 26 lysine + 14 methionine + 25 phenylalanine + 422 Pi + 16 proline + 30 serine + 29 threonine + 3 tryptophan + 9 tyrosine + 24 valine | cytosol | - | - | - Closed in the default model.
MAR05261 | antichymotrypsin + 422 ATP + 844 H2O → 422 ADP + 34 alanine + 16 arginine + 19 asparagine + 25 aspartate + 3 cysteine + 29 glutamate + 17 glutamine + 16 glycine + 434 H+ + 9 histidine + 20 isoleucine + 59 leucine + 26 lysine + 14 methionine + 25 phenylalanine + 422 Pi + 16 proline + 30 serine + 29 threonine + 3 tryptophan + 9 tyrosine + 24 valine | lysosome | - | CTSA or CTSG or LGMN or CTSZ or CTSH or CTSC or CTSD or NAPSA or CTSL or CTSV or CTSK or CTSS or CTSB or TPP1 or CTSW or CTSF or CTSE or CTSO | - Closed in the default model.
MAR05262 | antitrypsin + 417 ATP + 834 H2O → 417 ADP + 26 alanine + 7 arginine + 19 asparagine + 24 aspartate + 3 cysteine + 32 glutamate + 18 glutamine + 24 glycine + 432 H+ + 13 histidine + 20 isoleucine + 51 leucine + 34 lysine + 10 methionine + 27 phenylalanine + 417 Pi + 19 proline + 25 serine + 30 threonine + 3 tryptophan + 6 tyrosine + 27 valine | cytosol | - | - | - Closed in the default model.
MAR05263 | antitrypsin + 417 ATP + 834 H2O → 417 ADP + 26 alanine + 7 arginine + 19 asparagine + 24 aspartate + 3 cysteine + 32 glutamate + 18 glutamine + 24 glycine + 432 H+ + 13 histidine + 20 isoleucine + 51 leucine + 34 lysine + 10 methionine + 27 phenylalanine + 417 Pi + 19 proline + 25 serine + 30 threonine + 3 tryptophan + 6 tyrosine + 27 valine | lysosome | - | CTSA or CTSG or LGMN or CTSZ or CTSH or CTSC or CTSD or NAPSA or CTSL or CTSV or CTSK or CTSS or CTSB or TPP1 or CTSW or CTSF or CTSE or CTSO | - Closed in the default model.
MAR05264 | apoB100 + 4560 ATP + 9120 H2O → 4560 ADP + 275 alanine + 150 arginine + 247 asparagine + 233 aspartate + 25 cysteine + 298 glutamate + 230 glutamine + 207 glycine + 4584 H+ + 115 histidine + 285 isoleucine + 533 leucine + 357 lysine + 79 methionine + 224 phenylalanine + 4560 Pi + 171 proline + 392 serine + 300 threonine + 37 tryptophan + 151 tyrosine + 252 valine | cytosol | - | - | - Closed in the default model.
MAR05265 | apoB100 + 4560 ATP + 9120 H2O → 4560 ADP + 275 alanine + 150 arginine + 247 asparagine + 233 aspartate + 25 cysteine + 298 glutamate + 230 glutamine + 207 glycine + 4584 H+ + 115 histidine + 285 isoleucine + 533 leucine + 357 lysine + 79 methionine + 224 phenylalanine + 4560 Pi + 171 proline + 392 serine + 300 threonine + 37 tryptophan + 151 tyrosine + 252 valine | lysosome | - | CTSA or CTSG or LGMN or CTSZ or CTSH or CTSC or CTSD or NAPSA or CTSL or CTSV or CTSK or CTSS or CTSB or TPP1 or CTSW or CTSF or CTSE or CTSO | -
MAR05266 | apo-[ACP] + 123 ATP + 246 H2O → 123 ADP + 11 alanine + 9 arginine + asparagine + 8 aspartate + 2 cysteine + 5 glutamate + 7 glutamine + 6 glycine + 123 H+ + histidine + 4 isoleucine + 20 leucine + 4 lysine + 5 methionine + 3 phenylalanine + 123 Pi + 9 proline + 8 serine + 6 threonine + 4 tyrosine + 11 valine | cytosol | - | - | - Closed in the default model.
MAR05267 | 86 ATP + 172 H2O + mitoApo-[ACP] → 86 ADP + 3 alanine + arginine + asparagine + 13 aspartate + cysteine + 9 glutamate + 3 glutamine + 3 glycine + 100 H+ + histidine + 8 isoleucine + 10 leucine + 7 lysine + 5 methionine + 3 phenylalanine + 86 Pi + 5 proline + 3 serine + threonine + 4 tyrosine + 6 valine | mitochondria | - | - | - Closed in the default model.
MAR05268 | apoC1 + 82 ATP + 164 H2O → 82 ADP + 5 alanine + 4 arginine + asparagine + 4 aspartate + 8 glutamate + 3 glutamine + 3 glycine + 81 H+ + 4 isoleucine + 12 leucine + 9 lysine + 2 methionine + 4 phenylalanine + 82 Pi + 4 proline + 9 serine + 3 threonine + tryptophan + 7 valine | cytosol | - | - | - Closed in the default model.
MAR05269 | apoC2 + 100 ATP + 200 H2O → 100 ADP + 7 alanine + 2 arginine + asparagine + 4 aspartate + 8 glutamate + 8 glutamine + 5 glycine + 104 H+ + isoleucine + 15 leucine + 6 lysine + 3 methionine + 4 phenylalanine + 100 Pi + 5 proline + 9 serine + 10 threonine + tryptophan + 5 tyrosine + 7 valine | cytosol | - | - | - Closed in the default model.
MAR05270 | apoC3 + 98 ATP + 196 H2O → 98 ADP + 15 alanine + 4 arginine + 7 aspartate + 5 glutamate + 6 glutamine + 3 glycine + 100 H+ + histidine + 11 leucine + 6 lysine + 3 methionine + 4 phenylalanine + 98 Pi + 3 proline + 12 serine + 5 threonine + 3 tryptophan + 2 tyrosine + 9 valine | cytosol | - | - | - Closed in the default model.
MAR05271 | 2673 ATP + fibrinogen + 5346 H2O → 2673 ADP + 134 alanine + 134 arginine + 138 asparagine + 176 aspartate + 48 cysteine + 186 glutamate + 110 glutamine + 262 glycine + 2747 H+ + 62 histidine + 104 isoleucine + 166 leucine + 154 lysine + 48 methionine + 98 phenylalanine + 2673 Pi + 114 proline + 278 serine + 182 threonine + 60 tryptophan + 98 tyrosine + 122 valine | cytosol | - | - | - Closed in the default model.
MAR05272 | 2673 ATP + fibrinogen + 5346 H2O → 2673 ADP + 134 alanine + 134 arginine + 138 asparagine + 176 aspartate + 48 cysteine + 186 glutamate + 110 glutamine + 262 glycine + 2747 H+ + 62 histidine + 104 isoleucine + 166 leucine + 154 lysine + 48 methionine + 98 phenylalanine + 2673 Pi + 114 proline + 278 serine + 182 threonine + 60 tryptophan + 98 tyrosine + 122 valine | lysosome | - | CTSA or CTSG or LGMN or CTSZ or CTSH or CTSC or CTSD or NAPSA or CTSL or CTSV or CTSK or CTSS or CTSB or TPP1 or CTSW or CTSF or CTSE or CTSO | - Closed in the default model.
MAR05273 | 405 ATP + 810 H2O + haptoglobin → 405 ADP + 30 alanine + 9 arginine + 21 asparagine + 25 aspartate + 12 cysteine + 25 glutamate + 17 glutamine + 31 glycine + 411 H+ + 13 histidine + 18 isoleucine + 31 leucine + 35 lysine + 5 methionine + 8 phenylalanine + 405 Pi + 21 proline + 18 serine + 22 threonine + 8 tryptophan + 21 tyrosine + 36 valine | cytosol | - | - | - Closed in the default model.
MAR05274 | 405 ATP + 810 H2O + haptoglobin → 405 ADP + 30 alanine + 9 arginine + 21 asparagine + 25 aspartate + 12 cysteine + 25 glutamate + 17 glutamine + 31 glycine + 411 H+ + 13 histidine + 18 isoleucine + 31 leucine + 35 lysine + 5 methionine + 8 phenylalanine + 405 Pi + 21 proline + 18 serine + 22 threonine + 8 tryptophan + 21 tyrosine + 36 valine | lysosome | - | CTSA or CTSG or LGMN or CTSZ or CTSH or CTSC or CTSD or NAPSA or CTSL or CTSV or CTSK or CTSS or CTSB or TPP1 or CTSW or CTSF or CTSE or CTSO | - Closed in the default model.
MAR05275 | 809 ATP + 1618 H2O + plasminogen → 809 ADP + 37 alanine + 42 arginine + 40 asparagine + 36 aspartate + 48 cysteine + 56 glutamate + 31 glutamine + 62 glycine + 810 H+ + 24 histidine + 22 isoleucine + 48 leucine + 49 lysine + 11 methionine + 21 phenylalanine + 809 Pi + 69 proline + 56 serine + 61 threonine + 19 tryptophan + 30 tyrosine + 48 valine | cytosol | - | - | - Closed in the default model.
MAR05276 | 809 ATP + 1618 H2O + plasminogen → 809 ADP + 37 alanine + 42 arginine + 40 asparagine + 36 aspartate + 48 cysteine + 56 glutamate + 31 glutamine + 62 glycine + 810 H+ + 24 histidine + 22 isoleucine + 48 leucine + 49 lysine + 11 methionine + 21 phenylalanine + 809 Pi + 69 proline + 56 serine + 61 threonine + 19 tryptophan + 30 tyrosine + 48 valine | lysosome | - | CTSA or CTSG or LGMN or CTSZ or CTSH or CTSC or CTSD or NAPSA or CTSL or CTSV or CTSK or CTSS or CTSB or TPP1 or CTSW or CTSF or CTSE or CTSO | - Closed in the default model.
MAR05277 | 621 ATP + 1242 H2O + prothrombin → 621 ADP + 42 alanine + 44 arginine + 25 asparagine + 35 aspartate + 26 cysteine + 51 glutamate + 26 glutamine + 49 glycine + 634 H+ + 13 histidine + 22 isoleucine + 51 leucine + 29 lysine + 9 methionine + 21 phenylalanine + 621 Pi + 33 proline + 38 serine + 36 threonine + 14 tryptophan + 21 tyrosine + 37 valine | cytosol | - | - | - Closed in the default model.
MAR05278 | 621 ATP + 1242 H2O + prothrombin → 621 ADP + 42 alanine + 44 arginine + 25 asparagine + 35 aspartate + 26 cysteine + 51 glutamate + 26 glutamine + 49 glycine + 634 H+ + 13 histidine + 22 isoleucine + 51 leucine + 29 lysine + 9 methionine + 21 phenylalanine + 621 Pi + 33 proline + 38 serine + 36 threonine + 14 tryptophan + 21 tyrosine + 37 valine | lysosome | - | CTSA or CTSG or LGMN or CTSZ or CTSH or CTSC or CTSD or NAPSA or CTSL or CTSV or CTSK or CTSS or CTSB or TPP1 or CTSW or CTSF or CTSE or CTSO | - Closed in the default model.
MAR05279 | MAM00186c + 697 ATP + 1394 H2O → 697 ADP + 61 alanine + 27 arginine + 34 asparagine + 45 aspartate + 40 cysteine + 42 glutamate + 17 glutamine + 52 glycine + 699 H+ + 19 histidine + 15 isoleucine + 65 leucine + 58 lysine + 10 methionine + 28 phenylalanine + 697 Pi + 32 proline + 41 serine + 30 threonine + 8 tryptophan + 26 tyrosine + 48 valine | cytosol | - | - | - Closed in the default model.
MAR05280 | MAM00186l + 697 ATP + 1394 H2O → 697 ADP + 61 alanine + 27 arginine + 34 asparagine + 45 aspartate + 40 cysteine + 42 glutamate + 17 glutamine + 52 glycine + 699 H+ + 19 histidine + 15 isoleucine + 65 leucine + 58 lysine + 10 methionine + 28 phenylalanine + 697 Pi + 32 proline + 41 serine + 30 threonine + 8 tryptophan + 26 tyrosine + 48 valine | lysosome | - | CTSA or CTSG or LGMN or CTSZ or CTSH or CTSC or CTSD or NAPSA or CTSL or CTSV or CTSK or CTSS or CTSB or TPP1 or CTSW or CTSF or CTSE or CTSO | - Closed in the default model.
MAR05281 | apoE + 316 ATP + 632 H2O → 316 ADP + 39 alanine + 34 arginine + asparagine + 11 aspartate + 2 cysteine + 40 glutamate + 32 glutamine + 18 glycine + 320 H+ + 2 histidine + 2 isoleucine + 41 leucine + 13 lysine + 8 methionine + 4 phenylalanine + 316 Pi + 8 proline + 14 serine + 12 threonine + 8 tryptophan + 4 tyrosine + 24 valine | cytosol | - | - | - Closed in the default model.
MAR05282 | apoE + 316 ATP + 632 H2O → 316 ADP + 39 alanine + 34 arginine + asparagine + 11 aspartate + 2 cysteine + 40 glutamate + 32 glutamine + 18 glycine + 320 H+ + 2 histidine + 2 isoleucine + 41 leucine + 13 lysine + 8 methionine + 4 phenylalanine + 316 Pi + 8 proline + 14 serine + 12 threonine + 8 tryptophan + 4 tyrosine + 24 valine | lysosome | - | CTSA or CTSG or LGMN or CTSZ or CTSH or CTSC or CTSD or NAPSA or CTSL or CTSV or CTSK or CTSS or CTSB or TPP1 or CTSW or CTSF or CTSE or CTSO | -
MAR05283 | apoA1 + 266 ATP + 532 H2O → 266 ADP + 23 alanine + 17 arginine + 5 asparagine + 16 aspartate + 30 glutamate + 19 glutamine + 11 glycine + 273 H+ + 6 histidine + 41 leucine + 22 lysine + 4 methionine + 8 phenylalanine + 266 Pi + 10 proline + 16 serine + 12 threonine + 5 tryptophan + 7 tyrosine + 15 valine | cytosol | - | - | - Closed in the default model.
MAR05284 | apoA1 + 266 ATP + 532 H2O → 266 ADP + 23 alanine + 17 arginine + 5 asparagine + 16 aspartate + 30 glutamate + 19 glutamine + 11 glycine + 273 H+ + 6 histidine + 41 leucine + 22 lysine + 4 methionine + 8 phenylalanine + 266 Pi + 10 proline + 16 serine + 12 threonine + 5 tryptophan + 7 tyrosine + 15 valine | lysosome | - | CTSA or CTSG or LGMN or CTSZ or CTSH or CTSC or CTSD or NAPSA or CTSL or CTSV or CTSK or CTSS or CTSB or TPP1 or CTSW or CTSF or CTSE or CTSO | - Closed in the default model.
MAR05285 | 284 ATP + 568 H2O + STAR → 284 ADP + 21 alanine + 20 arginine + 11 asparagine + 10 aspartate + 5 cysteine + 22 glutamate + 17 glutamine + 21 glycine + 277 H+ + 6 histidine + 10 isoleucine + 31 leucine + 19 lysine + 12 methionine + 6 phenylalanine + 284 Pi + 12 proline + 20 serine + 12 threonine + 5 tryptophan + 4 tyrosine + 21 valine | lysosome | - | CTSA or CTSG or LGMN or CTSZ or CTSH or CTSC or CTSD or NAPSA or CTSL or CTSV or CTSK or CTSS or CTSB or TPP1 or CTSW or CTSF or CTSE or CTSO | - Closed in the default model.
MAR05286 | 192 ATP + GM2A + 384 H2O → 192 ADP + 10 alanine + 4 arginine + 3 asparagine + 9 aspartate + 8 cysteine + 11 glutamate + 4 glutamine + 13 glycine + 197 H+ + 3 histidine + 12 isoleucine + 28 leucine + 11 lysine + 4 methionine + 5 phenylalanine + 192 Pi + 19 proline + 20 serine + 10 threonine + 3 tryptophan + 4 tyrosine + 12 valine | lysosome | - | CTSA or CTSG or LGMN or CTSZ or CTSH or CTSC or CTSD or NAPSA or CTSL or CTSV or CTSK or CTSS or CTSB or TPP1 or CTSW or CTSF or CTSE or CTSO | - Closed in the default model.
MAR05287 | apocytochrome-C + 324 ATP + 648 H2O → 324 ADP + 38 alanine + 23 arginine + 5 asparagine + 14 aspartate + 6 cysteine + 15 glutamate + 7 glutamine + 28 glycine + 316 H+ + 10 histidine + 6 isoleucine + 37 leucine + 14 lysine + 14 methionine + 10 phenylalanine + 324 Pi + 26 proline + 25 serine + 10 threonine + 3 tryptophan + 14 tyrosine + 20 valine | lysosome | - | CTSA or CTSG or LGMN or CTSZ or CTSH or CTSC or CTSD or NAPSA or CTSL or CTSV or CTSK or CTSS or CTSB or TPP1 or CTSW or CTSF or CTSE or CTSO | - Closed in the default model.
MAR05288 | 349 ATP + glycogenin + 698 H2O → 349 ADP + 22 alanine + 12 arginine + 12 asparagine + 26 aspartate + 6 cysteine + 15 glutamate + 14 glutamine + 18 glycine + 360 H+ + 9 histidine + 12 isoleucine + 39 leucine + 18 lysine + 8 methionine + 20 phenylalanine + 349 Pi + 15 proline + 31 serine + 25 threonine + 7 tryptophan + 13 tyrosine + 28 valine | cytosol | 4.2.1.134 | HACD1 or HACD2 | 10395894, 10721716, 15489334, 8602861, 8661012 Closed in the default model.
MAR05290 | apoB48 + 4562 ATP + 9124 H2O → 4562 ADP + 276 alanine + 150 arginine + 245 asparagine + 234 aspartate + 24 cysteine + 297 glutamate + 231 glutamine + 207 glycine + 4587 H+ + 114 histidine + 287 isoleucine + 536 leucine + 356 lysine + 79 methionine + 224 phenylalanine + 4562 Pi + 171 proline + 393 serine + 299 threonine + 37 tryptophan + 153 tyrosine + 250 valine | lysosome | - | CTSA or CTSG or LGMN or CTSZ or CTSH or CTSC or CTSD or NAPSA or CTSL or CTSV or CTSK or CTSS or CTSB or TPP1 or CTSW or CTSF or CTSE or CTSO | -
MAR05291 | 474 ATP + 948 H2O + LPL → 474 ADP + 34 alanine + 22 arginine + 20 asparagine + 22 aspartate + 10 cysteine + 31 glutamate + 13 glutamine + 32 glycine + 470 H+ + 16 histidine + 25 isoleucine + 38 leucine + 35 lysine + 7 methionine + 21 phenylalanine + 474 Pi + 20 proline + 43 serine + 25 threonine + 9 tryptophan + 17 tyrosine + 35 valine | lysosome | - | - | - Closed in the default model.
MAR09817 | 104 ATP + 208 H2O + thioredoxin → 104 ADP + 8 alanine + 3 asparagine + 7 aspartate + 5 cysteine + 10 glutamate + 5 glutamine + 5 glycine + 109 H+ + histidine + 4 isoleucine + 6 leucine + 12 lysine + 3 methionine + 9 phenylalanine + 104 Pi + 3 proline + 7 serine + 4 threonine + tryptophan + tyrosine + 11 valine | cytosol | - | - | - Closed in the default model.
MAR09818 | 165 ATP + 330 H2O + mitothioredoxin → 165 ADP + 11 alanine + 9 arginine + 4 asparagine + 12 aspartate + 3 cysteine + 6 glutamate + 10 glutamine + 10 glycine + 163 H+ + 3 histidine + 9 isoleucine + 15 leucine + 11 lysine + 4 methionine + 6 phenylalanine + 165 Pi + 12 proline + 8 serine + 12 threonine + 2 tryptophan + 2 tyrosine + 17 valine | cytosol | - | - | - Closed in the default model.